Pathway: Biosynthesis of amino acids - Lacticaseibacillus styriensis
KEGG pathway lsb01230
Organism: Lacticaseibacillus styriensis (Prokaryotes > Bacteria > Bacilli > Lacticaseibacillus)
Genes are placed on KEGG's reference pathway by orthology. The organism may not use every step.
Only part of this genome's gene assignments is listed here.
Class: Pathway map

This map presents a modular architecture of the biosynthesis pathways of twenty amino acids, which may be viewed as consisting of the core part and its extensions. The core part is the KEGG module for conversion of three-carbon compounds from glyceraldehyde-3P to pyruvate, together with the pathways around serine and glycine. This KEGG module is the most conserved one in the KEGG MODULE database and is found in almost all the completely sequenced genomes. The extensions are the pathways containing the reaction modules RM001, RM033, RM032, and RM002 for biosynthesis of branched-chain amino acids (left) and basic amino acids (bottom), and the pathways for biosynthesis of histidine and aromatic amino acids (top right). It is interesting to note that the so-called essential amino acids that cannot be synthesized in human and other organisms generally appear in these extensions. Furthermore, the bottom extension of basic amino acids appears to be most divergent containing multiple pathways for lysine biosynthesis and multiple gene sets for arginine biosynthesis.

## Histidine biosynthesis, PRPP => histidine (module M00026, complete in this genome)
(1) 5-Phospho-alpha-D-ribose 1-diphosphate => 1-(5-Phospho-D-ribosyl)-ATP. 1-(5-Phospho-D-ribosyl)-ATP + Diphosphate <=> ATP + 5-Phospho-alpha-D-ribose 1-diphosphate (R01071, EC 2.4.2.17). Catalysed by ATP phosphoribosyltransferase: hisG (LACSTY_001415).
(2) 1-(5-Phospho-D-ribosyl)-ATP => Phosphoribosyl-AMP. 1-(5-Phospho-D-ribosyl)-ATP + H2O <=> Phosphoribosyl-AMP + Diphosphate (R04035, EC 3.6.1.31). Catalysed by phosphoribosyl-ATP pyrophosphohydrolase: hisE (LACSTY_001408).
(3) Phosphoribosyl-AMP => 5-(5-Phospho-D-ribosylaminoformimino)-1-(5-phosphoribosyl)-imidazole-4-carboxamide. Phosphoribosyl-AMP + H2O <=> 5-(5-Phospho-D-ribosylaminoformimino)-1-(5-phosphoribosyl)-imidazole-4-carboxamide (R04037, EC 3.5.4.19). Catalysed by phosphoribosyl-AMP cyclohydrolase: hisI (LACSTY_001409).
(4) 5-(5-Phospho-D-ribosylaminoformimino)-1-(5-phosphoribosyl)-imidazole-4-carboxamide <=> N-(5'-Phospho-D-1'-ribulosylformimino)-5-amino-1-(5''-phospho-D-ribosyl)-4-imidazolecarboxamide (R04640, EC 5.3.1.16). Catalysed by phosphoribosylformimino-5-aminoimidazole carboxamide ribotide isomerase: hisA (LACSTY_001411).
(5) N-(5'-Phospho-D-1'-ribulosylformimino)-5-amino-1-(5''-phospho-D-ribosyl)-4-imidazolecarboxamide => D-erythro-1-(Imidazol-4-yl)glycerol 3-phosphate. N-(5'-Phospho-D-1'-ribulosylformimino)-5-amino-1-(5''-phospho-D-ribosyl)-4-imidazolecarboxamide + L-Glutamine <=> D-erythro-1-(Imidazol-4-yl)glycerol 3-phosphate + 1-(5'-Phosphoribosyl)-5-amino-4-imidazolecarboxamide + L-Glutamate (R04558, EC 4.3.2.10). Catalysed by imidazole glycerol-phosphate synthase subunit HisF: hisF (LACSTY_001410); imidazole glycerol-phosphate synthase subunit HisH: hisH (LACSTY_001412).
(6) D-erythro-1-(Imidazol-4-yl)glycerol 3-phosphate => 3-(Imidazol-4-yl)-2-oxopropyl phosphate. D-erythro-1-(Imidazol-4-yl)glycerol 3-phosphate <=> 3-(Imidazol-4-yl)-2-oxopropyl phosphate + H2O (R03457, EC 4.2.1.19). Catalysed by imidazoleglycerol-phosphate dehydratase: hisB (LACSTY_001413).
(7) 3-(Imidazol-4-yl)-2-oxopropyl phosphate => L-Histidinol phosphate. L-Histidinol phosphate + 2-Oxoglutarate <=> 3-(Imidazol-4-yl)-2-oxopropyl phosphate + L-Glutamate (R03243, EC 2.6.1.9). Catalysed by histidinol-phosphate aminotransferase: hisC (LACSTY_001407), hisC (LACSTY_001417).
(8) L-Histidinol phosphate => L-Histidinol. Reaction R03013.
(9) L-Histidinol => L-Histidinal. L-Histidinol + NAD+ <=> L-Histidinal + NADH + H+ (R03012, EC 1.1.1.23). Catalysed by histidinol dehydrogenase: hisD (LACSTY_001414).
(10) L-Histidinal => L-Histidine. L-Histidinal + H2O + NAD+ <=> L-Histidine + NADH + H+ (R01163, EC 1.1.1.23). Catalysed by histidinol dehydrogenase: hisD.

## Lysine biosynthesis, acetyl-DAP pathway, aspartate => lysine (module M00525, complete in this genome)
(1) L-Aspartate => 4-Phospho-L-aspartate. Reaction R00480.
(2) 4-Phospho-L-aspartate => L-Aspartate 4-semialdehyde. Reaction R02291.
(3) L-Aspartate 4-semialdehyde => (2S,4S)-4-Hydroxy-2,3,4,5-tetrahydrodipicolinate. L-Aspartate 4-semialdehyde + Pyruvate <=> (2S,4S)-4-Hydroxy-2,3,4,5-tetrahydrodipicolinate + H2O (R10147, EC 4.3.3.7). Catalysed by 4-hydroxy-tetrahydrodipicolinate synthase: dapA (LACSTY_000091).
(4) (2S,4S)-4-Hydroxy-2,3,4,5-tetrahydrodipicolinate => 2,3,4,5-Tetrahydrodipicolinate. 2,3,4,5-Tetrahydrodipicolinate + NAD+ + H2O <=> (2S,4S)-4-Hydroxy-2,3,4,5-tetrahydrodipicolinate + NADH + H+ (R04198, EC 1.17.1.8). Catalysed by 4-hydroxy-tetrahydrodipicolinate reductase: dapB (LACSTY_000090). Alternatively: 2,3,4,5-Tetrahydrodipicolinate + NADP+ + H2O <=> (2S,4S)-4-Hydroxy-2,3,4,5-tetrahydrodipicolinate + NADPH + H+ (R04199, EC 1.17.1.8). Catalysed by 4-hydroxy-tetrahydrodipicolinate reductase: dapB.
(5) 2,3,4,5-Tetrahydrodipicolinate => N-Acetyl-L-2-amino-6-oxopimelate. 2,3,4,5-Tetrahydrodipicolinate + Acetyl-CoA + H2O <=> N-Acetyl-L-2-amino-6-oxopimelate + CoA (R04364, EC 2.3.1.89). Catalysed by tetrahydrodipicolinate N-acetyltransferase: dapD (LACSTY_000093).
(6) N-Acetyl-L-2-amino-6-oxopimelate => N6-Acetyl-LL-2,6-diaminoheptanedioate. Reaction R04467.
(7) N6-Acetyl-LL-2,6-diaminoheptanedioate => LL-2,6-Diaminoheptanedioate. Reaction R02733.
(8) LL-2,6-Diaminoheptanedioate <=> meso-2,6-Diaminoheptanedioate (R02735, EC 5.1.1.7). Catalysed by diaminopimelate epimerase: dapF (LACSTY_000096).
(9) meso-2,6-Diaminoheptanedioate => L-Lysine. meso-2,6-Diaminoheptanedioate <=> L-Lysine + CO2 (R00451, EC 4.1.1.20). Catalysed by diaminopimelate decarboxylase: lysA (LACSTY_000094).

## Glycolysis, core module involving three-carbon compounds (module M00002, complete in this genome)
(1) Glycerone phosphate <=> D-Glyceraldehyde 3-phosphate. D-Glyceraldehyde 3-phosphate <=> Glycerone phosphate (R01015, EC 5.3.1.1). Catalysed by triosephosphate isomerase (TIM): tpiA (LACSTY_000917).
(2) D-Glyceraldehyde 3-phosphate <=> 3-Phospho-D-glyceroyl phosphate. Reaction R01061 or R01063.
(3) 3-Phospho-D-glyceroyl phosphate <=> 3-Phospho-D-glycerate. ATP + 3-Phospho-D-glycerate <=> ADP + 3-Phospho-D-glyceroyl phosphate (R01512, EC 2.7.2.3). Catalysed by phosphoglycerate kinase: LACSTY_000916.
(4) 3-Phospho-D-glycerate <=> 2-Phospho-D-glycerate. Reaction R01518.
(5) 2-Phospho-D-glycerate <=> Phosphoenolpyruvate. 2-Phospho-D-glycerate <=> Phosphoenolpyruvate + H2O (R00658, EC 4.2.1.11). Catalysed by enolase 1/2/3: eno (LACSTY_000918).
(6) Phosphoenolpyruvate => Pyruvate. ATP + Pyruvate <=> ADP + Phosphoenolpyruvate (R00200, EC 2.7.1.40). Catalysed by pyruvate kinase: pyk (LACSTY_001347).

## Pentose phosphate pathway, non-oxidative phase, fructose-6P => ribose-5P (module M00007, complete in this genome)
(1) D-Fructose 6-phosphate + D-Glyceraldehyde 3-phosphate <=> D-Erythrose 4-phosphate + D-Xylulose 5-phosphate (R01067, EC 2.2.1.1). Catalysed by transketolase: LACSTY_000378.
(2) D-Erythrose 4-phosphate + D-Fructose 6-phosphate <=> Sedoheptulose 7-phosphate + D-Glyceraldehyde 3-phosphate. Sedoheptulose 7-phosphate + D-Glyceraldehyde 3-phosphate <=> D-Erythrose 4-phosphate + D-Fructose 6-phosphate (R08575, EC 2.2.1.2). Catalysed by transaldolase: fsa (LACSTY_000372).
(3) Sedoheptulose 7-phosphate + D-Glyceraldehyde 3-phosphate <=> D-Ribose 5-phosphate + D-Xylulose 5-phosphate (R01641, EC 2.2.1.1). Catalysed by transketolase: LACSTY_000378.
(4) D-Xylulose 5-phosphate <=> D-Ribulose 5-phosphate. Reaction R01529.
(5) D-Ribulose 5-phosphate <=> D-Ribose 5-phosphate. D-Ribose 5-phosphate <=> D-Ribulose 5-phosphate (R01056, EC 5.3.1.6). Catalysed by ribose 5-phosphate isomerase A: rpiA (LACSTY_002656).

## Formaldehyde assimilation, ribulose monophosphate pathway (module M00345, complete in this genome)
(1) D-Ribulose 5-phosphate + Formaldehyde <=> D-arabino-Hex-3-ulose 6-phosphate. Reaction R05338.
(2) D-arabino-Hex-3-ulose 6-phosphate <=> D-Fructose 6-phosphate (R05339, EC 5.3.1.27). Catalysed by 6-phospho-3-hexuloisomerase: hxlB (LACSTY_002812).
(3) D-Fructose 6-phosphate <=> D-Fructose 1,6-bisphosphate. ATP + D-Fructose 6-phosphate <=> ADP + D-Fructose 1,6-bisphosphate (R00756, EC 2.7.1.11). Catalysed by 6-phosphofructokinase 1: pfkA (LACSTY_001346).
(4) D-Fructose 1,6-bisphosphate <=> D-Glyceraldehyde 3-phosphate. D-Fructose 1,6-bisphosphate <=> Glycerone phosphate + D-Glyceraldehyde 3-phosphate (R01068, EC 4.1.2.13). Catalysed by fructose-bisphosphate aldolase, class II: fba (LACSTY_000452).

## Proline biosynthesis, glutamate => proline (module M00015, complete in this genome)
(1) L-Glutamate => L-Glutamyl 5-phosphate. ATP + L-Glutamate <=> ADP + L-Glutamyl 5-phosphate (R00239, EC 2.7.2.11). Catalysed by glutamate 5-kinase: proB (LACSTY_002274).
(2) L-Glutamyl 5-phosphate => L-Glutamate 5-semialdehyde. Reaction R03313.
(3) L-Glutamate 5-semialdehyde => (S)-1-Pyrroline-5-carboxylate. L-Glutamate 5-semialdehyde <=> (S)-1-Pyrroline-5-carboxylate + H2O (R03314). Non-enzymatic.
(4) (S)-1-Pyrroline-5-carboxylate => L-Proline. L-Proline + NADP+ <=> (S)-1-Pyrroline-5-carboxylate + NADPH + H+ (R01251, EC 1.5.1.2). Catalysed by pyrroline-5-carboxylate reductase: proC (LACSTY_001765).

## Further reactions
- Pyruvate => (S)-2-Acetolactate. (S)-2-Acetolactate + CO2 <=> 2 Pyruvate (R00226, EC 2.2.1.6). Catalysed by acetolactate synthase I/II/III large subunit: alsS (LACSTY_001800).
- 3-Methyl-2-oxobutanoic acid <=> L-Valine. L-Valine + 2-Oxoglutarate <=> 3-Methyl-2-oxobutanoic acid + L-Glutamate (R01214, EC 2.6.1.42). Catalysed by branched-chain amino acid aminotransferase: LACSTY_001935.
- 2-Oxobutanoate => (S)-2-Aceto-2-hydroxybutanoate. Pyruvate + 2-Oxobutanoate <=> (S)-2-Aceto-2-hydroxybutanoate + CO2 (R08648, EC 2.2.1.6). Catalysed by acetolactate synthase I/II/III large subunit: alsS.
- (S)-3-Methyl-2-oxopentanoic acid <=> L-Isoleucine. L-Isoleucine + 2-Oxoglutarate <=> (S)-3-Methyl-2-oxopentanoic acid + L-Glutamate (R02199, EC 2.6.1.42). Catalysed by branched-chain amino acid aminotransferase: LACSTY_001935.
- N-Succinyl-LL-2,6-diaminoheptanedioate => LL-2,6-Diaminoheptanedioate. N-Succinyl-LL-2,6-diaminoheptanedioate + H2O <=> Succinate + LL-2,6-Diaminoheptanedioate (R02734, EC 3.5.1.18). Catalysed by succinyl-diaminopimelate desuccinylase: LACSTY_001175.
- L-Homoserine => O-Phospho-L-homoserine. ATP + L-Homoserine <=> ADP + O-Phospho-L-homoserine (R01771, EC 2.7.1.39). Catalysed by homoserine kinase: thrB (LACSTY_002051).
- L-Cystathionine => L-Homocysteine. L-Cystathionine + H2O <=> L-Homocysteine + Ammonia + Pyruvate (R01286, EC 4.4.1.13). Catalysed by cysteine-S-conjugate beta-lyase: LACSTY_002726; cysteine-S-conjugate beta-lyase: LACSTY_000365, LACSTY_000849.
- L-Homocysteine => L-Methionine. 5-Methyltetrahydropteroyltri-L-glutamate + L-Homocysteine <=> Tetrahydropteroyltri-L-glutamate + L-Methionine (R04405, EC 2.1.1.14). Catalysed by 5-methyltetrahydropteroyltriglutamate--homocysteine methyltransferase: metE (LACSTY_000503).
- N-(L-Arginino)succinate => L-Arginine + Fumarate. N-(L-Arginino)succinate <=> Fumarate + L-Arginine (R01086, EC 4.3.2.1). Catalysed by argininosuccinate lyase: argH (LACSTY_002834).
- L-Threonine => 2-Oxobutanoate. L-Threonine <=> 2-Oxobutanoate + Ammonia (R00996, EC 4.3.1.19). Catalysed by threonine dehydratase: tdcB (LACSTY_002078).
- L-Methionine => S-Adenosyl-L-methionine. Orthophosphate + Diphosphate + S-Adenosyl-L-methionine <=> ATP + L-Methionine + H2O (R00177, EC 2.5.1.6). Catalysed by S-adenosylmethionine synthetase: metK (LACSTY_000836).
- 1-(2-Carboxyphenylamino)-1-deoxy-D-ribulose 5-phosphate => Indoleglycerol phosphate. 1-(2-Carboxyphenylamino)-1-deoxy-D-ribulose 5-phosphate <=> Indoleglycerol phosphate + CO2 + H2O (R03508, EC 4.1.1.48). Catalysed by indole-3-glycerol phosphate synthase: trpC (LACSTY_000582).
- Indoleglycerol phosphate => L-Tryptophan. L-Serine + Indoleglycerol phosphate <=> L-Tryptophan + D-Glyceraldehyde 3-phosphate + H2O (R02722, EC 4.2.1.20). Catalysed by tryptophan synthase alpha chain: trpA (LACSTY_000579).
- O-Phospho-L-homoserine => L-Threonine. O-Phospho-L-homoserine + H2O <=> L-Threonine + Orthophosphate (R01466, EC 4.2.3.1). Catalysed by threonine synthase: thrC (LACSTY_002052).
- Phenylpyruvate => L-Phenylalanine. L-Phenylalanine + 2-Oxoglutarate <=> Phenylpyruvate + L-Glutamate (R00694, EC 2.6.1.9). Catalysed by histidinol-phosphate aminotransferase: hisC.
- 3-(4-Hydroxyphenyl)pyruvate => L-Tyrosine. L-Tyrosine + 2-Oxoglutarate <=> 3-(4-Hydroxyphenyl)pyruvate + L-Glutamate (R00734, EC 2.6.1.9). Catalysed by histidinol-phosphate aminotransferase: hisC.
- O-Acetyl-L-serine + Hydrogen sulfide => L-Cysteine. O-Acetyl-L-serine + Hydrogen sulfide <=> L-Cysteine + Acetate (R00897, EC 2.5.1.47). Catalysed by cysteine synthase: cysK (LACSTY_000479).
- L-Aspartate => L-Asparagine. ATP + L-Aspartate + L-Glutamine + H2O <=> AMP + Diphosphate + L-Asparagine + L-Glutamate (R00578, EC 6.3.5.4). Catalysed by asparagine synthase (glutamine-hydrolysing): asnB (LACSTY_002067).
- Glycine <=> L-Serine. 5,10-Methylenetetrahydrofolate + Glycine + H2O <=> Tetrahydrofolate + L-Serine (R00945, EC 2.1.2.1). Catalysed by glycine hydroxymethyltransferase: glyA (LACSTY_001158).
- L-Serine => Pyruvate. L-Serine <=> Pyruvate + Ammonia (R00220, EC 4.3.1.17, 4.3.1.19). Catalysed by L-serine dehydratase: sdaAB (LACSTY_001195), sdaAA (LACSTY_001196); threonine dehydratase: tdcB.
- (S)-1-Pyrroline-5-carboxylate => L-Proline. L-Proline + NAD+ <=> (S)-1-Pyrroline-5-carboxylate + NADH + H+ (R01248, EC 1.5.1.2). Catalysed by pyrroline-5-carboxylate reductase: proC.
- O-Phospho-L-serine => L-Cysteine. O-Phospho-L-serine + Hydrogen sulfide <=> L-Cysteine + Orthophosphate (R07274, EC 2.5.1.47). Catalysed by cysteine synthase: cysK.
- L-Histidinol => L-Histidine. L-Histidinol + 2 NAD+ + H2O <=> L-Histidine + 2 NADH + 2 H+ (R01158, EC 1.1.1.23). Catalysed by histidinol dehydrogenase: hisD.
- L-Leucine <=> 4-Methyl-2-oxopentanoate. L-Leucine + 2-Oxoglutarate <=> 4-Methyl-2-oxopentanoate + L-Glutamate (R01090, EC 2.6.1.42). Catalysed by branched-chain amino acid aminotransferase: LACSTY_001935.

## Modules complete in this genome
- Cysteine biosynthesis, serine => cysteine (M00021)
- Histidine biosynthesis, PRPP => histidine (M00026)
- Formaldehyde assimilation, ribulose monophosphate pathway (M00345)
- Glycolysis, core module involving three-carbon compounds (M00002)
- Lysine biosynthesis, acetyl-DAP pathway, aspartate => lysine (M00525)
- Pentose phosphate pathway, non-oxidative phase, fructose-6P => ribose-5P (M00007)
- Proline biosynthesis, glutamate => proline (M00015)
- Pentose phosphate pathway, archaea, fructose-6P => ribose-5P (M00580)
